Cardiolipin Biosynthesis CL(22:5(4Z,7Z,10Z,13Z,16Z)/16:0/22:5(7Z,10Z,13Z,16Z,19Z)/16:1(9Z)) (SMP0080030, PW081046)

Organism: Bos taurus
Category: Metabolic

Summary
Cardiolipin (CL) is an important component of the inner mitochondrial membrane where it constitutes about 20% of the total lipid composition. It is essential for the optimal function of numerous enzymes that are involved in mitochondrial energy metabolism. (Wikipedia) Cardiolipin biosynthesis occurs mainly in the mitochondria, but there also exists an alternative synthesis route for CDP-diacylglycerol that takes place in the endoplasmic reticulum. This second route may supplement this pathway. All membrane-localized enzymes are coloured dark green in the image. First, dihydroxyacetone phosphate (or glycerone phosphate) from glycolysis is used by the cytosolic enzyme glycerol-3-phosphate dehydrogenase [NAD(+)] to synthesize sn-glycerol 3-phosphate. Second, the mitochondrial outer membrane enzyme glycerol-3-phosphate acyltransferase esterifies an acyl-group to the sn-1 position of sn-glycerol 3-phosphate to form 1-acyl-sn-glycerol 3-phosphate (lysophosphatidic acid or LPA). Third, the enzyme 1-acyl-sn-glycerol-3-phosphate acyltransferase converts LPA into phosphatidic acid (PA or 1,2-diacyl-sn-glycerol 3-phosphate) by esterifying an acyl-group to the sn-2 position of the glycerol backbone. PA is then transferred to the inner mitochondrial membrane to continue cardiolipin synthesis. Fourth, magnesium-dependent phosphatidate cytidylyltransferase catalyzes the conversion of PA into CDP-diacylglycerol. Fifth, CDP-diacylglycerol--glycerol-3-phosphate 3-phosphatidyltransferase synthesizes phosphatidylglycerophosphate (PGP). Sixth, phosphatidylglycerophosphatase and protein-tyrosine phosphatase dephosphorylates PGP to form phosphatidylglycerol (PG). Last, cardiolipin synthase catalyzes the synthesis of cardiolipin by transferring a phosphatidyl group from a second CDP-diacylglycerol to PG. It requires a divalent metal cation cofactor.

Reactions
1. NADH + Dihydroxyacetone phosphate + Hydrogen Ion => NAD + Glycerol 3-phosphate; catalyst: Glycerol-3-phosphate dehydrogenase [NAD(+)], cytoplasmic (GPD1)
2. Osbondoyl-CoA + Glycerol 3-phosphate => Coenzyme A + LPA(22:5(4Z,7Z,10Z,13Z,16Z)/0:0); catalyst: Dihydroxyacetone phosphate acyltransferase (GNPAT)
3. Palmityl-CoA + LPA(22:5(4Z,7Z,10Z,13Z,16Z)/0:0) => Coenzyme A + PA(22:5(4Z,7Z,10Z,13Z,16Z)/16:0); catalyst: 1-acyl-sn-glycerol-3-phosphate acyltransferase delta (AGPAT4)
4. Transport: PA(22:5(4Z,7Z,10Z,13Z,16Z)/16:0) [Mitochondrial Outer Membrane] => PA(22:5(4Z,7Z,10Z,13Z,16Z)/16:0) [Mitochondrial Inner Membrane]
5. Cytidine triphosphate + PA(22:5(4Z,7Z,10Z,13Z,16Z)/16:0) => Pyrophosphate + CDP-DG(22:5(4Z,7Z,10Z,13Z,16Z)/16:0); catalyst: Phosphatidate cytidylyltransferase 2 (CDS2); EC 2.7.7.41
6. Glycerol 3-phosphate + CDP-DG(22:5(4Z,7Z,10Z,13Z,16Z)/16:0) => Cytidine monophosphate + PGP(22:5(4Z,7Z,10Z,13Z,16Z)/16:0); catalyst: CDP-diacylglycerol--glycerol-3-phosphate 3-phosphatidyltransferase, mitochondrial (PGS1); EC 2.7.8.5
7. Water + PGP(22:5(4Z,7Z,10Z,13Z,16Z)/16:0) => PG(22:5(4Z,7Z,10Z,13Z,16Z)/16:0) + Phosphate; catalyst: Protein tyrosine phosphatase, mitochondrial 1 (PTPMT1)
8. PG(22:5(4Z,7Z,10Z,13Z,16Z)/16:0) + CDP-DG(22:5(7Z,10Z,13Z,16Z,19Z)/16:1(9Z)) => Cytidine monophosphate + CL(22:5(4Z,7Z,10Z,13Z,16Z)/16:0/22:5(7Z,10Z,13Z,16Z,19Z)/16:1(9Z)); catalyst: CRLS1 protein (CRLS1)

Linked pathways
Glycolysis via Dihydroxyacetone phosphate

Proteins
Glycerol-3-phosphate dehydrogenase [NAD(+)], cytoplasmic (GPD1, Q5EA88); Phosphatidate cytidylyltransferase 2 (CDS2, A0JNC1); Dihydroxyacetone phosphate acyltransferase (GNPAT, A4IF87); CDP-diacylglycerol--glycerol-3-phosphate 3-phosphatidyltransferase, mitochondrial (PGS1, Q2KJ28); CRLS1 protein (CRLS1, A5PJS7); Protein tyrosine phosphatase, mitochondrial 1 (PTPMT1, Q2NKZ7); 1-acyl-sn-glycerol-3-phosphate acyltransferase delta (AGPAT4, Q5E9R2)

Metabolites
CDP-DG(22:5(4Z,7Z,10Z,13Z,16Z)/16:0); CDP-DG(22:5(7Z,10Z,13Z,16Z,19Z)/16:1(9Z)); CL(22:5(4Z,7Z,10Z,13Z,16Z)/16:0/22:5(7Z,10Z,13Z,16Z,19Z)/16:1(9Z)); Coenzyme A; Cytidine monophosphate; Cytidine triphosphate; Dihydroxyacetone phosphate; Glycerol 3-phosphate; Hydrogen Ion; LPA(22:5(4Z,7Z,10Z,13Z,16Z)/0:0); NAD; NADH; Osbondoyl-CoA; PA(22:5(4Z,7Z,10Z,13Z,16Z)/16:0); PG(22:5(4Z,7Z,10Z,13Z,16Z)/16:0); PGP(22:5(4Z,7Z,10Z,13Z,16Z)/16:0); Palmityl-CoA; Phosphate; Pyrophosphate; Water